Valine, leucine and isoleucine degradation in Lactiplantibacillus plantarum
Subsystem of Lactobacillus plantarum strain A3 (Tjmoutinho/Lactobacillus), a genome-scale metabolic model of Lactiplantibacillus plantarum. It holds 3 reactions and 1 gene.
The model file names no subsystems; reactions are grouped by the subsystem or pathway that their identifiers have in BiGG, VMH, KEGG or MetaCyc, so a group may be only a fragment of its pathway.

1. L-Isoleucine:2-oxoglutarate aminotransferase, EC 2.6.1.42
   2-Oxoglutarate + L-Isoleucine ⇌ L-Glutamate + 3MOP  (cytosol)
   Genes: 1590_._339_._peg_._2372

2. L-Valine:2-oxoglutarate aminotransferase, EC 2.6.1.42, 2.6.1.6
   2-Oxoglutarate + L-Valine ⇌ L-Glutamate + 3-Methyl-2-oxobutanoate  (cytosol)
   Genes: 1590_._339_._peg_._2372

3. L-Leucine:2-oxoglutarate aminotransferase, EC 2.6.1.42, 2.6.1.6, 2.6.1.67
   2-Oxoglutarate + L-Leucine ⇌ L-Glutamate + 4MOP  (cytosol)
   Genes: 1590_._339_._peg_._2372